Pathway: Metabolic pathways - Helicobacter pylori oki673 (part 3 of 4)
KEGG pathway hpyg01100
Organism: Helicobacter pylori oki673 (Prokaryotes > Bacteria > Campylobacterota > Helicobacter)
Derived from the reference map by orthology, which does not show that the pathway is active here.
Only part of this genome's gene assignments is listed here.

## De novo pyrimidine biosynthesis, glutamine (+ PRPP) => UMP (module M00051, partly present)
3) N-Carbamoyl-L-aspartate <=> (S)-Dihydroorotate. (S)-Dihydroorotate + H2O <=> N-Carbamoyl-L-aspartate (R01993, EC 3.5.2.3). Catalysed by dihydroorotase: HPOKI673_01445, HPOKI673_02955.
4) (S)-Dihydroorotate <=> Orotate. (S)-Dihydroorotate + Quinone <=> Orotate + Hydroquinone (R01868, EC 1.3.5.2). Catalysed by dihydroorotate dehydrogenase: HPOKI673_02280.
5) Orotate + 5-Phospho-alpha-D-ribose 1-diphosphate <=> Orotidine 5'-phosphate. Orotidine 5'-phosphate + Diphosphate <=> Orotate + 5-Phospho-alpha-D-ribose 1-diphosphate (R01870, EC 2.4.2.10). Catalysed by orotate phosphoribosyltransferase: HPOKI673_06325.
6) Orotidine 5'-phosphate <=> UMP. Orotidine 5'-phosphate <=> UMP + CO2 (R00965, EC 4.1.1.23). Catalysed by orotidine-5'-phosphate decarboxylase: HPOKI673_08030.

## NAD biosynthesis, aspartate => quinolinate => NAD (module M00115, partly present)
1) L-Aspartate <=> Iminoaspartate. Reaction R00481 or R07410 or R07407.
2) Iminoaspartate <=> Quinolinate. Quinolinate + 2 H2O + Orthophosphate <=> Iminoaspartate + Glycerone phosphate (R04292, EC 2.5.1.72). Catalysed by quinolinate synthase: HPOKI673_06850.
3) Quinolinate <=> Nicotinate D-ribonucleotide. Nicotinate D-ribonucleotide + Diphosphate + CO2 <=> Quinolinate + 5-Phospho-alpha-D-ribose 1-diphosphate (R03348, EC 2.4.2.19). Catalysed by nicotinate-nucleotide pyrophosphorylase (carboxylating): HPOKI673_06845.
4) Nicotinate D-ribonucleotide <=> Deamino-NAD+. ATP + Nicotinate D-ribonucleotide <=> Diphosphate + Deamino-NAD+ (R03005, EC 2.7.7.18). Catalysed by nicotinate-nucleotide adenylyltransferase: HPOKI673_06740.
5) Deamino-NAD+ <=> NAD+. ATP + Deamino-NAD+ + Ammonia <=> AMP + Diphosphate + NAD+ (R00189, EC 6.3.1.5). Catalysed by NAD+ synthase: HPOKI673_01765.

## Pantothenate biosynthesis, valine/L-aspartate => pantothenate (module M00119, partly present)
1) L-Valine <=> 3-Methyl-2-oxobutanoic acid. L-Valine + 2-Oxoglutarate <=> 3-Methyl-2-oxobutanoic acid + L-Glutamate (R01214, EC 2.6.1.42). Catalysed by branched-chain amino acid aminotransferase: HPOKI673_07335.
2) 3-Methyl-2-oxobutanoic acid <=> 2-Dehydropantoate. 5,10-Methylenetetrahydrofolate + 3-Methyl-2-oxobutanoic acid + H2O <=> Tetrahydrofolate + 2-Dehydropantoate (R01226, EC 2.1.2.11). Catalysed by 3-methyl-2-oxobutanoate hydroxymethyltransferase: HPOKI673_02050.
3) 2-Dehydropantoate <=> (R)-Pantoate. Reaction R02472.
4) New starting compound: L-Aspartate <=> beta-Alanine. L-Aspartate <=> beta-Alanine + CO2 (R00489, EC 4.1.1.11). Catalysed by aspartate 1-decarboxylase: HPOKI673_07850.
5) (R)-Pantoate + beta-Alanine <=> Pantothenate. ATP + (R)-Pantoate + beta-Alanine <=> AMP + Diphosphate + Pantothenate (R02473, EC 6.3.2.1). Catalysed by pantoate--beta-alanine ligase: HPOKI673_08025.

## Molybdenum cofactor biosynthesis, GTP => molybdenum cofactor (module M00880, partly present)
1) GTP <=> (8S)-3',8-Cyclo-7,8-dihydroguanosine 5'-triphosphate. GTP + S-Adenosyl-L-methionine + Reduced acceptor <=> (8S)-3',8-Cyclo-7,8-dihydroguanosine 5'-triphosphate + 5'-Deoxyadenosine + L-Methionine + Acceptor (R09394, EC 4.1.99.22). Catalysed by GTP 3',8-cyclase: HPOKI673_03890.
2) (8S)-3',8-Cyclo-7,8-dihydroguanosine 5'-triphosphate <=> Precursor Z. (8S)-3',8-Cyclo-7,8-dihydroguanosine 5'-triphosphate + H2O <=> Precursor Z + Diphosphate (R11372, EC 4.6.1.17). Catalysed by cyclic pyranopterin monophosphate synthase: HPOKI673_04045.
3) Precursor Z <=> Molybdopterin. Precursor Z + 2 Thiocarboxy-[sulfur-carrier protein] <=> Molybdopterin + 2 Sulfur-carrier protein (R09395, EC 2.8.1.12). Catalysed by molybdopterin synthase catalytic subunit: HPOKI673_04055.
4) Molybdopterin <=> Adenylated molybdopterin. ATP + Molybdopterin <=> Diphosphate + Adenylated molybdopterin (R09726, EC 2.7.7.75). Catalysed by molybdopterin adenylyltransferase: HPOKI673_04050.
5) Adenylated molybdopterin <=> Molybdoenzyme molybdenum cofactor. Reaction R09735.

## Tyrosine biosynthesis, chorismate => HPP => tyrosine (module M00025, partly present)
1) Chorismate <=> Prephenate (R01715, EC 5.4.99.5). Catalysed by chorismate mutase: HPOKI673_01570.
2) Prephenate <=> 3-(4-Hydroxyphenyl)pyruvate. Prephenate + NAD+ <=> 3-(4-Hydroxyphenyl)pyruvate + CO2 + NADH + H+ (R01728, EC 1.3.1.12). Catalysed by prephenate dehydrogenase: HPOKI673_06950.
3) 3-(4-Hydroxyphenyl)pyruvate <=> L-Tyrosine. L-Tyrosine + 2-Oxoglutarate <=> 3-(4-Hydroxyphenyl)pyruvate + L-Glutamate (R00734, EC 2.6.1.1). Catalysed by aspartate aminotransferase: HPOKI673_03410.

## C1-unit interconversion, prokaryotes (module M00140, partly present)
1) Tetrahydrofolate <=> 5,10-Methylenetetrahydrofolate. 5,10-Methylenetetrahydrofolate + Glycine + H2O <=> Tetrahydrofolate + L-Serine (R00945, EC 2.1.2.1). Catalysed by glycine hydroxymethyltransferase: HPOKI673_01000.
2) 5,10-Methylenetetrahydrofolate <=> 5,10-Methenyltetrahydrofolate. 5,10-Methylenetetrahydrofolate + NADP+ <=> 5,10-Methenyltetrahydrofolate + NADPH (R01220, EC 1.5.1.5). Catalysed by methylenetetrahydrofolate dehydrogenase (NADP+) / methenyltetrahydrofolate cyclohydrolase: HPOKI673_02935.
3) 5,10-Methenyltetrahydrofolate <=> 10-Formyltetrahydrofolate. 5,10-Methenyltetrahydrofolate + H2O <=> 10-Formyltetrahydrofolate + H+ (R01655, EC 3.5.4.9). Catalysed by methylenetetrahydrofolate dehydrogenase (NADP+) / methenyltetrahydrofolate cyclohydrolase: HPOKI673_02935.
4) 10-Formyltetrahydrofolate <=> Tetrahydrofolate. Reaction R00943.

## Fatty acid biosynthesis, initiation (module M00082, partly present)
1) Acetyl-CoA <=> Malonyl-CoA. ATP + Acetyl-CoA + HCO3- <=> ADP + Orthophosphate + Malonyl-CoA (R00742, EC 6.4.1.2). Catalysed by acetyl-CoA carboxylase, biotin carboxylase subunit: HPOKI673_05375; acetyl-CoA carboxylase carboxyl transferase subunit alpha: HPOKI673_02835; acetyl-CoA carboxylase carboxyl transferase subunit beta: HPOKI673_04835; acetyl-CoA carboxylase biotin carboxyl carrier protein: HPOKI673_05370.
2) Malonyl-CoA <=> Malonyl-[acyl-carrier protein]. Reaction R01626.
3) From the substrate of step 1: Acetyl-CoA <=> Acetyl-[acyl-carrier protein]. Reaction R01624.
4) Acetyl-[acyl-carrier protein] + Malonyl-[acyl-carrier protein] <=> Acetoacetyl-[acp]. Reaction R04355 (HPOKI673_02840), as in step 1 of module M00083.
* Alternative to steps 3-4: Acetyl-CoA + Malonyl-[acyl-carrier protein] <=> Acetoacetyl-[acp]. Acetyl-CoA + Malonyl-[acyl-carrier protein] <=> Acetoacetyl-[acp] + CoA + CO2 (R10707, EC 2.3.1.180). Catalysed by 3-oxoacyl-[acyl-carrier-protein] synthase III: HPOKI673_01085.

## Thiamine salvage pathway, HMP/HET => TMP (module M00899, partly present)
1) 5-(2-Hydroxyethyl)-4-methylthiazole <=> 4-Methyl-5-(2-phosphooxyethyl)thiazole. ATP + 5-(2-Hydroxyethyl)-4-methylthiazole <=> ADP + 4-Methyl-5-(2-phosphooxyethyl)thiazole (R04448, EC 2.7.1.50). Catalysed by hydroxyethylthiazole kinase: HPOKI673_04310.
2) New starting compound: 4-Amino-5-hydroxymethyl-2-methylpyrimidine <=> 4-Amino-2-methyl-5-(phosphooxymethyl)pyrimidine. ATP + 4-Amino-5-hydroxymethyl-2-methylpyrimidine <=> ADP + 4-Amino-2-methyl-5-(phosphooxymethyl)pyrimidine (R03471, EC 2.7.1.49). Catalysed by hydroxymethylpyrimidine/phosphomethylpyrimidine kinase: HPOKI673_04305.
3) 4-Amino-2-methyl-5-(phosphooxymethyl)pyrimidine <=> 4-Amino-5-hydroxymethyl-2-methylpyrimidine diphosphate. ATP + 4-Amino-2-methyl-5-(phosphooxymethyl)pyrimidine <=> ADP + 4-Amino-5-hydroxymethyl-2-methylpyrimidine diphosphate (R04509, EC 2.7.4.7). Catalysed by hydroxymethylpyrimidine/phosphomethylpyrimidine kinase: HPOKI673_04305.
4) 4-Amino-5-hydroxymethyl-2-methylpyrimidine diphosphate + 4-Methyl-5-(2-phosphooxyethyl)thiazole <=> Thiamin monophosphate. Reaction R03223.

## GDP-D-Rha4N biosynthesis, Fru-6P => GDP-D-Rha4N (module M01006, partly present)
1) D-Fructose 6-phosphate <=> D-Mannose 6-phosphate. Reaction R00772.
2) D-Mannose 6-phosphate <=> D-Mannose 1-phosphate (R01818, EC 5.4.2.8). Catalysed by phosphomannomutase / phosphoglucomutase: HPOKI673_06415.
3) D-Mannose 1-phosphate <=> GDP-mannose. GTP + D-Mannose 1-phosphate <=> Diphosphate + GDP-mannose (R00885, EC 2.7.7.13). Catalysed by mannose-1-phosphate guanylyltransferase: HPOKI673_07810.
4) GDP-mannose <=> GDP-4-dehydro-6-deoxy-D-mannose. Reaction R00888 (HPOKI673_07805), as in step 1 of module M01016.
5) GDP-4-dehydro-6-deoxy-D-mannose <=> GDP-4-amino-4,6-dideoxy-alpha-D-mannose. Reaction R10460.

## Serine biosynthesis, glycerate-3P => serine (module M00020, partly present)
1) 3-Phospho-D-glycerate <=> 3-Phosphonooxypyruvate. 3-Phospho-D-glycerate + NAD+ <=> 3-Phosphonooxypyruvate + NADH + H+ (R01513, EC 1.1.1.95). Catalysed by D-3-phosphoglycerate dehydrogenase / 2-oxoglutarate reductase: HPOKI673_05235.
2) 3-Phosphonooxypyruvate <=> O-Phospho-L-serine. Reaction R04173.
3) O-Phospho-L-serine <=> L-Serine. O-Phospho-L-serine + H2O <=> L-Serine + Orthophosphate (R00582, EC 3.1.3.3). Catalysed by phosphoserine phosphatase: HPOKI673_03315.

## C10-C20 isoprenoid biosynthesis, bacteria (module M00364, partly present)
1) Dimethylallyl diphosphate + Isopentenyl diphosphate <=> Geranyl diphosphate. Dimethylallyl diphosphate + Isopentenyl diphosphate <=> Diphosphate + Geranyl diphosphate (R01658, EC 2.5.1.1). Catalysed by farnesyl diphosphate synthase: HPOKI673_04705.
2) Geranyl diphosphate + Isopentenyl diphosphate <=> trans,trans-Farnesyl diphosphate. Geranyl diphosphate + Isopentenyl diphosphate <=> Diphosphate + trans,trans-Farnesyl diphosphate (R02003, EC 2.5.1.10). Catalysed by farnesyl diphosphate synthase: HPOKI673_04705.
3) trans,trans-Farnesyl diphosphate + Isopentenyl diphosphate <=> Geranylgeranyl diphosphate. Reaction R02061.

## Methionine degradation (module M00035, partly present)
1) L-Methionine <=> S-Adenosyl-L-methionine. Orthophosphate + Diphosphate + S-Adenosyl-L-methionine <=> ATP + L-Methionine + H2O (R00177, EC 2.5.1.6). Catalysed by S-adenosylmethionine synthetase: HPOKI673_01060.
2) S-Adenosyl-L-methionine <=> S-Adenosyl-L-homocysteine. S-Adenosyl-L-methionine + DNA cytosine <=> S-Adenosyl-L-homocysteine + 5-Methylcytosine in DNA (R04858, EC 2.1.1.37). Catalysed by DNA (cytosine-5)-methyltransferase 1: HPOKI673_05570, HPOKI673_07770.
3) S-Adenosyl-L-homocysteine <=> L-Homocysteine. Reaction R00192.
4) L-Serine + L-Homocysteine <=> L-Cystathionine. Reaction R01290.

## Polyamine biosynthesis, arginine => agmatine => putrescine => spermidine (module M00133, partly present)
1) L-Arginine <=> Agmatine. L-Arginine <=> Agmatine + CO2 (R00566, EC 4.1.1.19). Catalysed by arginine decarboxylase: HPOKI673_05095.
2) Agmatine <=> Putrescine. Reaction R01157.
3) New starting compound: S-Adenosyl-L-methionine <=> S-Adenosylmethioninamine. Reaction R00178.
4) S-Adenosylmethioninamine + Putrescine <=> Spermidine. S-Adenosylmethioninamine + Putrescine <=> 5'-Methylthioadenosine + Spermidine (R01920, EC 2.5.1.16). Catalysed by spermidine synthase: speE (HPOKI673_04240).

## Guanine ribonucleotide degradation, GMP => Urate (module M00959, partly present)
1) GMP <=> Guanosine. GMP + H2O <=> Guanosine + Orthophosphate (R01227, EC 3.1.3.5). Catalysed by 5'/3'-nucleotidase: HPOKI673_04710.
2) Guanosine <=> Guanine. Guanosine + Orthophosphate <=> Guanine + alpha-D-Ribose 1-phosphate (R02147, EC 2.4.2.1). Catalysed by purine-nucleoside phosphorylase: deoD (HPOKI673_05880).
3) Guanine <=> Xanthine. Reaction R01676.
4) Xanthine <=> Urate. Reaction R02103 or R02107.

## GDP-DDmanHep biosynthesis, sedoheptulose-7P => GDP-DDmanHep (module M01028, partly present)
1) Sedoheptulose 7-phosphate <=> D-glycero-alpha-D-manno-Heptose 7-phosphate (R09769, EC 5.3.1.28). Catalysed by D-sedoheptulose 7-phosphate isomerase: HPOKI673_04350.
2) D-glycero-alpha-D-manno-Heptose 7-phosphate <=> D-glycero-alpha-D-manno-Heptose 1,7-bisphosphate. Reaction R09770.
3) D-glycero-alpha-D-manno-Heptose 1,7-bisphosphate <=> D-glycero-alpha-D-manno-Heptose 1-phosphate. D-glycero-alpha-D-manno-Heptose 1,7-bisphosphate + H2O <=> D-glycero-alpha-D-manno-Heptose 1-phosphate + Orthophosphate (R09771, EC 3.1.3.83). Catalysed by D-glycero-D-manno-heptose 1,7-bisphosphate phosphatase: HPOKI673_04365.
4) D-glycero-alpha-D-manno-Heptose 1-phosphate <=> GDP-D-glycero-alpha-D-manno-heptose. Reaction R09772.

## Further reactions
* 3-Oxohexanoyl-CoA <=> Butanoyl-CoA + Acetyl-CoA. Acetyl-CoA + Butanoyl-CoA <=> CoA + 3-Oxohexanoyl-CoA (R01177, EC 2.3.1.9). Catalysed by acetyl-CoA C-acetyltransferase: HPOKI673_03490.
* Acetoacetyl-CoA <=> Acetyl-CoA. 2 Acetyl-CoA <=> CoA + Acetoacetyl-CoA (R00238, EC 2.3.1.9). Catalysed by acetyl-CoA C-acetyltransferase: HPOKI673_03490.
* 2-Hydroxymuconate <=> gamma-Oxalocrotonate (R03966, EC 5.3.2.6). Catalysed by 4-oxalocrotonate tautomerase: HPOKI673_04680.
* 2-Hydroxy-5-methyl-cis,cis-muconate <=> 2-Oxo-5-methyl-cis-muconate (R05389, EC 5.3.2.6). Catalysed by 4-oxalocrotonate tautomerase: HPOKI673_04680.
* 2-Oxoglutarate <=> L-Glutamate. L-Glutamate + NADP+ + H2O <=> 2-Oxoglutarate + Ammonia + NADPH + H+ (R00248, EC 1.4.1.4). Catalysed by glutamate dehydrogenase (NADP+): HPOKI673_05325.
* 5'-Methylthioadenosine <=> 5-Methylthio-D-ribose. 5'-Methylthioadenosine + H2O <=> Adenine + 5-Methylthio-D-ribose (R01401, EC 3.2.2.9). Catalysed by adenosylhomocysteine/aminodeoxyfutalosine nucleosidase: HPOKI673_00520.
* 5-Phosphoribosylamine <=> 5'-Phosphoribosylglycinamide. ATP + 5-Phosphoribosylamine + Glycine <=> ADP + Orthophosphate + 5'-Phosphoribosylglycinamide (R04144, EC 6.3.4.13). Catalysed by phosphoribosylamine---glycine ligase: HPOKI673_06115.
* 1-(5'-Phosphoribosyl)-5-amino-4-(N-succinocarboxamide)-imidazole <=> 1-(5'-Phosphoribosyl)-5-amino-4-imidazolecarboxamide. 1-(5'-Phosphoribosyl)-5-amino-4-(N-succinocarboxamide)-imidazole <=> Fumarate + 1-(5'-Phosphoribosyl)-5-amino-4-imidazolecarboxamide (R04559, EC 4.3.2.2). Catalysed by adenylosuccinate lyase: HPOKI673_05525.
* trans-Anhydromevalonate 5-phosphate <=> Isopentenyl phosphate. trans-Anhydromevalonate 5-phosphate <=> Isopentenyl phosphate + CO2 (R12895, EC 4.1.1.126). Catalysed by flavin prenyltransferase: HPOKI673_07375.
* (S)-3-Methyl-2-oxopentanoic acid <=> L-Isoleucine. L-Isoleucine + 2-Oxoglutarate <=> (S)-3-Methyl-2-oxopentanoic acid + L-Glutamate (R02199, EC 2.6.1.42). Catalysed by branched-chain amino acid aminotransferase: HPOKI673_07335.
* Glycolate + Oxygen <=> Glyoxylate + Hydrogen peroxide (R00475, EC 1.1.3.15). Catalysed by glycolate dehydrogenase FAD-linked subunit: HPOKI673_02735.
* D-Ribulose 1-phosphate <=> Glycerone phosphate. D-Ribulose 1-phosphate <=> Glycerone phosphate + Glycolaldehyde (R12696, EC 4.1.2.17). Catalysed by L-fuculose-phosphate aldolase: HPOKI673_00640.
* Demethylmenaquinol <=> Menaquinol. Demethylmenaquinol + S-Adenosyl-L-methionine <=> Menaquinol + S-Adenosyl-L-homocysteine (R09736, EC 2.1.1.163). Catalysed by demethylmenaquinone methyltransferase / 2-methoxy-6-polyprenyl-1,4-benzoquinol methylase: HPOKI673_07410.
* 4-Hydroxybenzoate + all-trans-Polyprenyl diphosphate <=> 4-Hydroxy-3-polyprenylbenzoate. all-trans-Polyprenyl diphosphate + 4-Hydroxybenzoate <=> 4-Hydroxy-3-polyprenylbenzoate + Diphosphate (R05000, EC 2.5.1.39). Catalysed by 4-hydroxybenzoate polyprenyltransferase: HPOKI673_06870.
* 4-Hydroxy-3-polyprenylbenzoate <=> 2-Polyprenylphenol. 2-Polyprenylphenol + CO2 <=> 4-Hydroxy-3-polyprenylbenzoate (R04985, EC 4.1.1.98). Catalysed by 4-hydroxy-3-polyprenylbenzoate decarboxylase: HPOKI673_05240; flavin prenyltransferase: HPOKI673_07375.
* 2-Methoxy-6-all-trans-polyprenyl-1,4-benzoquinol <=> 5-Methoxy-2-methyl-3-(all-trans-polyprenyl)benzene-1,4-diol. S-Adenosyl-L-methionine + 2-Methoxy-6-all-trans-polyprenyl-1,4-benzoquinol <=> S-Adenosyl-L-homocysteine + 5-Methoxy-2-methyl-3-(all-trans-polyprenyl)benzene-1,4-diol (R09737, EC 2.1.1.201). Catalysed by demethylmenaquinone methyltransferase / 2-methoxy-6-polyprenyl-1,4-benzoquinol methylase: HPOKI673_07410.
* L-Cystathionine <=> L-Homocysteine. L-Cystathionine + H2O <=> L-Homocysteine + Ammonia + Pyruvate (R01286, EC 4.4.1.13). Catalysed by cysteine-S-conjugate beta-lyase: HPOKI673_00610.
* Coproporphyrin III <=> Fe-coproporphyrin III. Fe-coproporphyrin III + 2 H+ <=> Coproporphyrin III + Fe2+ (R11329, EC 4.99.1.9). Catalysed by protoporphyrin/coproporphyrin ferrochelatase: HPOKI673_05345.
* (Z)-But-2-ene-1,2,3-tricarboxylate <=> (2S,3R)-3-Hydroxybutane-1,2,3-tricarboxylate. (2S,3R)-3-Hydroxybutane-1,2,3-tricarboxylate <=> (Z)-But-2-ene-1,2,3-tricarboxylate + H2O (R04425, EC 4.2.1.99). Catalysed by aconitate hydratase 2 / 2-methylisocitrate dehydratase: HPOKI673_03945.
* L-Leucine <=> 4-Methyl-2-oxopentanoate. L-Leucine + 2-Oxoglutarate <=> 4-Methyl-2-oxopentanoate + L-Glutamate (R01090, EC 2.6.1.42). Catalysed by branched-chain amino acid aminotransferase: HPOKI673_07335.
* Oxaloacetate <=> L-Aspartate. L-Aspartate + 2-Oxoglutarate <=> Oxaloacetate + L-Glutamate (R00355, EC 2.6.1.1). Catalysed by aspartate aminotransferase: HPOKI673_03410.
* Indoleglycerol phosphate <=> Indole. Indoleglycerol phosphate <=> Indole + D-Glyceraldehyde 3-phosphate (R02340, EC 4.2.1.20). Catalysed by tryptophan synthase alpha chain: HPOKI673_06425; tryptophan synthase beta chain: HPOKI673_06430.
* O-Phospho-4-hydroxy-L-threonine <=> 2-Amino-3-oxo-4-phosphonooxybutyrate. O-Phospho-4-hydroxy-L-threonine + NAD+ <=> 2-Amino-3-oxo-4-phosphonooxybutyrate + NADH + H+ (R05681, EC 1.1.1.262). Catalysed by 4-hydroxythreonine-4-phosphate dehydrogenase: pdxA (HPOKI673_00040).
* 2-Amino-3-oxo-4-phosphonooxybutyrate <=> 3-Amino-2-oxopropyl phosphate. 2-Amino-3-oxo-4-phosphonooxybutyrate <=> 3-Amino-2-oxopropyl phosphate + CO2 (R07406, EC 1.1.1.262). Catalysed by 4-hydroxythreonine-4-phosphate dehydrogenase: pdxA.
* 3-Amino-2-oxopropyl phosphate <=> Pyridoxine phosphate. 3-Amino-2-oxopropyl phosphate + 1-Deoxy-D-xylulose 5-phosphate <=> Pyridoxine phosphate + Orthophosphate + 2 H2O (R05838, EC 2.6.99.2). Catalysed by pyridoxine 5-phosphate synthase: HPOKI673_00045.
* IMP <=> Inosine. IMP + H2O <=> Inosine + Orthophosphate (R01126, EC 3.1.3.5). Catalysed by 5'/3'-nucleotidase: HPOKI673_04710.
* AMP <=> Adenosine. AMP + H2O <=> Adenosine + Orthophosphate (R00183, EC 3.1.3.5). Catalysed by 5'/3'-nucleotidase: HPOKI673_04710.
* Inosine <=> Hypoxanthine. Inosine + Orthophosphate <=> Hypoxanthine + alpha-D-Ribose 1-phosphate (R01863, EC 2.4.2.1). Catalysed by purine-nucleoside phosphorylase: deoD.
* Thiamine <=> Thiamin diphosphate. ATP + Thiamine <=> AMP + Thiamin diphosphate (R00619, EC 2.7.6.2). Catalysed by thiamine pyrophosphokinase: HPOKI673_06505.
* S-Adenosyl-L-homocysteine <=> S-Ribosyl-L-homocysteine. S-Adenosyl-L-homocysteine + H2O <=> S-Ribosyl-L-homocysteine + Adenine (R00194, EC 3.2.2.9). Catalysed by adenosylhomocysteine/aminodeoxyfutalosine nucleosidase: HPOKI673_00520.
* S-Ribosyl-L-homocysteine <=> L-Homocysteine. S-Ribosyl-L-homocysteine <=> (S)-4,5-Dihydroxypentane-2,3-dione + L-Homocysteine (R01291, EC 4.4.1.21). Catalysed by S-ribosylhomocysteine lyase: HPOKI673_00605.
* 7,8-Dihydroneopterin 3'-triphosphate <=> 6-Pyruvoyltetrahydropterin. 7,8-Dihydroneopterin 3'-triphosphate <=> 6-Pyruvoyltetrahydropterin + Triphosphate (R04286, EC 4.2.3.12). Catalysed by 6-pyruvoyltetrahydropterin/6-carboxytetrahydropterin synthase: HPOKI673_00385, HPOKI673_04720.
* 6-Amino-6-deoxyfutalosine <=> Futalosine. 6-Amino-6-deoxyfutalosine + H2O <=> Futalosine + Ammonia (R10695, EC 3.5.4.40). Catalysed by aminodeoxyfutalosine deaminase: HPOKI673_01450.
* Ammonia <=> L-Glutamine. ATP + L-Glutamate + Ammonia <=> ADP + Orthophosphate + L-Glutamine (R00253, EC 6.3.1.2). Catalysed by glutamine synthetase: glnA (HPOKI673_02755).
* L-Arginine <=> L-Ornithine + Urea. L-Arginine + H2O <=> L-Ornithine + Urea (R00551, EC 3.5.3.1). Catalysed by arginase: HPOKI673_07700.
* 1-Dephospho-KDO2-lipid A <=> 1-PEtN-KDO2-lipid A. Phosphatidylethanolamine + 1-Dephospho-KDO2-lipid A <=> Diacylglycerol + 1-PEtN-KDO2-lipid A (R12202, EC 2.7.8.43). Catalysed by lipid A ethanolaminephosphotransferase: HPOKI673_07920.
* 1-PEtN-KDO2-lipid A <=> 1-PEtN-KDO-lipid A. 1-PEtN-KDO2-lipid A + H2O <=> 1-PEtN-KDO-lipid A + 3-Deoxy-D-manno-octulosonate (R12219, EC 3.2.1.144). Catalysed by 3-deoxy-D-manno-octulosonic acid-hydrolase: HPOKI673_02945.
* 4'-Dephosphorylated 1-PEtN-KDO-lipid A <=> H. pylori KDO-lipid A. 4'-Dephosphorylated 1-PEtN-KDO-lipid A + H2O <=> H. pylori KDO-lipid A + (R)-3-(Tetradecanoyloxy)hexadecanoic acid (R12204, EC 3.1.1.-). Catalysed by lipid A 3-O-deacylase: HPOKI673_03510.
* L-Serine <=> Pyruvate. L-Serine <=> Pyruvate + Ammonia (R00220, EC 4.3.1.17). Catalysed by L-serine dehydratase: HPOKI673_00730.
* 8-Amino-7-(carboxyamino)nonanoate <=> Dethiobiotin. 8-Amino-7-(carboxyamino)nonanoate + ATP <=> Dethiobiotin + ADP + Orthophosphate (R12934, EC 6.3.3.3). Catalysed by dethiobiotin synthetase: HPOKI673_07875.
* UDP-N-acetyl-2-amino-2-deoxy-D-glucuronate <=> UDP-2-acetamido-2-deoxy-alpha-D-ribo-hex-3-uluronate. UDP-N-acetyl-2-amino-2-deoxy-D-glucuronate + NAD+ <=> UDP-2-acetamido-2-deoxy-alpha-D-ribo-hex-3-uluronate + NADH + H+ (R10140, EC 1.1.1.335). Catalysed by UDP-N-acetyl-2-amino-2-deoxyglucuronate dehydrogenase: HPOKI673_03435.
* Decaprenol phosphate + UDP-N-acetyl-D-glucosamine <=> GlcNAc-pyrophosphoryldecaprenol. UDP-N-acetyl-D-glucosamine + Decaprenol phosphate <=> UMP + GlcNAc-pyrophosphoryldecaprenol (R12075, EC 2.7.8.35). Catalysed by UDP-GlcNAc:undecaprenyl-phosphate/decaprenyl-phosphate GlcNAc-1-phosphate transferase: HPOKI673_00050.
* (S)-1-Pyrroline-5-carboxylate <=> L-Proline. L-Proline + NADP+ <=> (S)-1-Pyrroline-5-carboxylate + NADPH + H+ (R01251, EC 1.5.1.2). Catalysed by pyrroline-5-carboxylate reductase: HPOKI673_05765.
* UDP-alpha-D-galactose <=> UDP-glucose. UDP-glucose <=> UDP-alpha-D-galactose (R00291, EC 5.1.3.2). Catalysed by UDP-glucose 4-epimerase: HPOKI673_05425.
* 1-Acyl-sn-glycerol 3-phosphate <=> Phosphatidate. Phosphatidate + CoA <=> 1-Acyl-sn-glycerol 3-phosphate + Acyl-CoA (R02241, EC 2.3.1.51). Catalysed by 1-acyl-sn-glycerol-3-phosphate acyltransferase: HPOKI673_06810.
* (S)-1-Pyrroline-5-carboxylate <=> L-Proline. L-Proline + NAD+ <=> (S)-1-Pyrroline-5-carboxylate + NADH + H+ (R01248, EC 1.5.1.2). Catalysed by pyrroline-5-carboxylate reductase: HPOKI673_05765.
* Phenylpyruvate <=> L-Phenylalanine. L-Phenylalanine + 2-Oxoglutarate <=> Phenylpyruvate + L-Glutamate (R00694, EC 2.6.1.1). Catalysed by aspartate aminotransferase: HPOKI673_03410.
* D-Glucose 1-phosphate <=> D-Glucose 6-phosphate (R08639, EC 5.4.2.2). Catalysed by phosphomannomutase / phosphoglucomutase: HPOKI673_06415.
* Ubiquinone + NADH + H+ => Ubiquinol + NAD+. Ubiquinone + NADH + H+ + 4 H+ <=> Ubiquinol + NAD+ + 4 H+ (R11945, EC 7.1.1.2). Catalysed by NADH-quinone oxidoreductase subunit A: HPOKI673_06340; NADH-quinone oxidoreductase subunit B: HPOKI673_06345; NADH-quinone oxidoreductase subunit C: HPOKI673_06350; NADH-quinone oxidoreductase subunit D: HPOKI673_06355; NADH-quinone oxidoreductase subunit E: HPOKI673_06360; NADH-quinone oxidoreductase subunit F: HPOKI673_06365; NADH-quinone oxidoreductase subunit G: HPOKI673_06370; NADH-quinone oxidoreductase subunit H: HPOKI673_06375; NADH-quinone oxidoreductase subunit I: HPOKI673_06380; NADH-quinone oxidoreductase subunit J: HPOKI673_06385; NADH-quinone oxidoreductase subunit K: HPOKI673_06390; NADH-quinone oxidoreductase subunit L: HPOKI673_06395; NADH-quinone oxidoreductase subunit M: HPOKI673_06400; NADH-quinone oxidoreductase subunit N: HPOKI673_06405.
* D-Ribose 5-phosphate <=> 5-Phospho-alpha-D-ribose 1-diphosphate. ATP + D-Ribose 5-phosphate <=> AMP + 5-Phospho-alpha-D-ribose 1-diphosphate (R01049, EC 2.7.6.1). Catalysed by ribose-phosphate pyrophosphokinase: HPOKI673_03745.
* Malonyl-[acyl-carrier protein] + Hexadecanoyl-[acp] <=> 3-Oxostearoyl-[acp]. Hexadecanoyl-[acp] + Malonyl-[acyl-carrier protein] <=> 3-Oxostearoyl-[acp] + Acyl-carrier protein + CO2 (R07762, EC 2.3.1.179). Catalysed by 3-oxoacyl-[acyl-carrier-protein] synthase II: HPOKI673_02840.
* 3-Oxostearoyl-[acp] <=> (3R)-3-Hydroxyoctadecanoyl-[acyl-carrier protein]. 3-Oxostearoyl-[acp] + NADPH + H+ <=> (3R)-3-Hydroxyoctadecanoyl-[acyl-carrier protein] + NADP+ (R07763, EC 1.1.1.100). Catalysed by 3-oxoacyl-[acyl-carrier protein] reductase: HPOKI673_02855.
* (3R)-3-Hydroxyoctadecanoyl-[acyl-carrier protein] <=> (2E)-Octadecenoyl-[acp]. (3R)-3-Hydroxyoctadecanoyl-[acyl-carrier protein] <=> (2E)-Octadecenoyl-[acp] + H2O (R07764, EC 2.3.1.-, 4.2.1.-). Catalysed by 3-hydroxyacyl-[acyl-carrier-protein] dehydratase: HPOKI673_06925.
* (2E)-Octadecenoyl-[acp] <=> Octadecanoyl-[acyl-carrier protein]. (2E)-Octadecenoyl-[acp] + NADH + H+ <=> Octadecanoyl-[acyl-carrier protein] + NAD+ (R07765, EC 1.3.1.9). Catalysed by enoyl-[acyl-carrier protein] reductase I: HPOKI673_01050.
* CoA <=> Acyl-carrier protein. CoA + Apo-[acyl-carrier protein] <=> Adenosine 3',5'-bisphosphate + Acyl-carrier protein (R01625, EC 2.7.8.7). Catalysed by holo-[acyl-carrier protein] synthase: HPOKI673_04095.
* Acetoacetyl-CoA <=> Acetoacetate. Succinyl-CoA + Acetoacetate <=> Succinate + Acetoacetyl-CoA (R00410, EC 2.8.3.5). Catalysed by 3-oxoacid CoA-transferase subunit A: HPOKI673_03495; 3-oxoacid CoA-transferase subunit B: HPOKI673_03500.
* Propanoyl-CoA <=> Propanoyl phosphate. Propanoyl-CoA + Orthophosphate <=> Propanoyl phosphate + CoA (R00921, EC 2.3.1.8). Catalysed by phosphate acetyltransferase: HPOKI673_04595.
* Fumarate <=> L-Aspartate. L-Aspartate <=> Fumarate + Ammonia (R00490, EC 4.3.1.1). Catalysed by aspartate ammonia-lyase: aspA (HPOKI673_03300).
* L-Glutamate <=> L-Glutamine. L-Glutamine + H2O <=> L-Glutamate + Ammonia (R00256, EC 6.3.5.5). Catalysed by carbamoyl-phosphate synthase large subunit: HPOKI673_04655; carbamoyl-phosphate synthase small subunit: HPOKI673_06210.
* 2-Oxoglutaramate <=> 2-Oxoglutarate. 2-Oxoglutaramate + H2O <=> 2-Oxoglutarate + Ammonia (R00269, EC 3.5.1.3). Catalysed by omega-amidase: HPOKI673_01660.
* L-Glutamate <=> D-Glutamate (R00260, EC 5.1.1.3). Catalysed by glutamate racemase: HPOKI673_02795.
* L-Glutamate <=> (S)-1-Pyrroline-5-carboxylate. (S)-1-Pyrroline-5-carboxylate + NAD+ + 2 H2O <=> L-Glutamate + NADH + H+ (R00707, EC 1.2.1.88). Catalysed by RHH-type transcriptional regulator, proline utilization regulon repressor / proline dehydrogenase / delta 1-pyrroline-5-carboxylate dehydrogenase: HPOKI673_00325.
* (4R)-4-Hydroxy-2-oxoglutarate <=> L-erythro-4-Hydroxyglutamate. L-erythro-4-Hydroxyglutamate + 2-Oxoglutarate <=> (4R)-4-Hydroxy-2-oxoglutarate + L-Glutamate (R05052, EC 2.6.1.1). Catalysed by aspartate aminotransferase: HPOKI673_03410.
* L-erythro-4-Hydroxyglutamate <=> L-1-Pyrroline-3-hydroxy-5-carboxylate. L-1-Pyrroline-3-hydroxy-5-carboxylate + NAD+ + 2 H2O <=> L-erythro-4-Hydroxyglutamate + NADH + H+ (R04444, EC 1.2.1.88). Catalysed by RHH-type transcriptional regulator, proline utilization regulon repressor / proline dehydrogenase / delta 1-pyrroline-5-carboxylate dehydrogenase: HPOKI673_00325.
* L-erythro-4-Hydroxyglutamate <=> L-1-Pyrroline-3-hydroxy-5-carboxylate. L-1-Pyrroline-3-hydroxy-5-carboxylate + NADP+ + 2 H2O <=> L-erythro-4-Hydroxyglutamate + NADPH + H+ (R04445, EC 1.2.1.88). Catalysed by RHH-type transcriptional regulator, proline utilization regulon repressor / proline dehydrogenase / delta 1-pyrroline-5-carboxylate dehydrogenase: HPOKI673_00325.
* L-erythro-4-Hydroxyglutamate <=> L-4-Hydroxyglutamate semialdehyde. L-erythro-4-Hydroxyglutamate + NADH + H+ <=> L-4-Hydroxyglutamate semialdehyde + NAD+ + H2O (R05051, EC 1.2.1.88). Catalysed by RHH-type transcriptional regulator, proline utilization regulon repressor / proline dehydrogenase / delta 1-pyrroline-5-carboxylate dehydrogenase: HPOKI673_00325.
* Glyoxylate <=> Glycolate. Glycolate + Acceptor <=> Glyoxylate + Reduced acceptor (R00476, EC 1.1.99.14). Catalysed by glycolate dehydrogenase FAD-linked subunit: HPOKI673_02735.
* Pyruvate <=> L-Cysteine. L-Cysteine + H2O <=> Hydrogen sulfide + Pyruvate + Ammonia (R00782, EC 4.4.1.13). Catalysed by cysteine-S-conjugate beta-lyase: HPOKI673_00610.
* L-Cystine <=> Thiocysteine. L-Cystine + H2O <=> Pyruvate + Ammonia + Thiocysteine (R02408, EC 4.4.1.13). Catalysed by cysteine-S-conjugate beta-lyase: HPOKI673_00610.
* L-Cysteate <=> 3-Sulfopyruvate. L-Cysteate + 2-Oxoglutarate <=> 3-Sulfopyruvate + L-Glutamate (R02433, EC 2.6.1.1). Catalysed by aspartate aminotransferase: HPOKI673_03410.
* D-Alanine <=> D-Alanyl-D-alanine. ATP + 2 D-Alanine <=> ADP + Orthophosphate + D-Alanyl-D-alanine (R01150, EC 6.3.2.4). Catalysed by D-alanine-D-alanine ligase: HPOKI673_03725.
* 3-Sulfinylpyruvate <=> 3-Sulfino-L-alanine. 3-Sulfino-L-alanine + 2-Oxoglutarate <=> 3-Sulfinylpyruvate + L-Glutamate (R02619, EC 2.6.1.1). Catalysed by aspartate aminotransferase: HPOKI673_03410.
* L-Cysteine + [Enzyme]-cysteine <=> [Enzyme]-S-sulfanylcysteine. [Enzyme]-cysteine + L-Cysteine <=> [Enzyme]-S-sulfanylcysteine + L-Alanine (R07460, EC 2.8.1.7). Catalysed by cysteine desulfurase: HPOKI673_01190.
* Mercaptopyruvate <=> L-Cysteine. L-Cysteine + 2-Oxoglutarate <=> Mercaptopyruvate + Glutamate (R00896, EC 2.6.1.1). Catalysed by aspartate aminotransferase: HPOKI673_03410.
* (9Z,12Z,15Z)-Octadecatrienoic acid <=> Phosphatidylcholine. Phosphatidylcholine + H2O <=> 1-Acyl-sn-glycero-3-phosphocholine + (9Z,12Z,15Z)-Octadecatrienoic acid (R07859, EC 3.1.1.4). Catalysed by phospholipase A1/A2: HPOKI673_02695.
* (9Z,12Z,15Z)-Octadecatrienoic acid <=> Phosphatidylcholine. Phosphatidylcholine + H2O <=> 2-Acyl-sn-glycero-3-phosphocholine + (9Z,12Z,15Z)-Octadecatrienoic acid (R07860, EC 3.1.1.32). Catalysed by phospholipase A1/A2: HPOKI673_02695.
* D-Phenylalanine <=> Phenylpyruvate. D-Phenylalanine + H2O + Quinone <=> Phenylpyruvate + Ammonia + Hydroquinone (R01374, EC 1.4.5.1). Catalysed by D-amino-acid dehydrogenase: HPOKI673_04775.
* 2-Phenylacetamide <=> Phenylacetic acid. 2-Phenylacetamide + H2O <=> Phenylacetic acid + Ammonia (R02540, EC 3.5.1.4). Catalysed by amidase: amiE (HPOKI673_01585).
* GTP <=> Guanosine 3'-diphosphate 5'-triphosphate. ATP + GTP <=> AMP + Guanosine 3'-diphosphate 5'-triphosphate (R00429, EC 2.7.6.5). Catalysed by GTP diphosphokinase / guanosine-3',5'-bis(diphosphate) 3'-diphosphatase: HPOKI673_03925.
* Guanosine 3'-diphosphate 5'-triphosphate <=> Guanosine 3',5'-bis(diphosphate). Guanosine 3'-diphosphate 5'-triphosphate + H2O <=> Guanosine 3',5'-bis(diphosphate) + Orthophosphate (R03409, EC 3.6.1.11, 3.6.1.40). Catalysed by exopolyphosphatase / guanosine-5'-triphosphate,3'-diphosphate pyrophosphatase: HPOKI673_01505.
* Guanosine 3',5'-bis(diphosphate) <=> GDP. Guanosine 3',5'-bis(diphosphate) + H2O <=> GDP + Diphosphate (R00336, EC 3.1.7.2). Catalysed by GTP diphosphokinase / guanosine-3',5'-bis(diphosphate) 3'-diphosphatase: HPOKI673_03925.
* 3',5'-Cyclic GMP <=> GMP. 3',5'-Cyclic GMP + H2O <=> GMP (R01234, EC 3.1.4.17). Catalysed by 3',5'-cyclic-nucleotide phosphodiesterase: HPOKI673_02125.
* Guanine <=> GMP. GMP + Diphosphate <=> Guanine + 5-Phospho-alpha-D-ribose 1-diphosphate (R01229, EC 2.4.2.22). Catalysed by xanthine phosphoribosyltransferase: HPOKI673_03710.
* Xanthine <=> Xanthosine 5'-phosphate. Xanthosine 5'-phosphate + Diphosphate <=> Xanthine + 5-Phospho-alpha-D-ribose 1-diphosphate (R02142, EC 2.4.2.22). Catalysed by xanthine phosphoribosyltransferase: HPOKI673_03710.
* Xanthosine 5'-phosphate <=> Xanthosine. Xanthosine 5'-phosphate + H2O <=> Xanthosine + Orthophosphate (R02719, EC 3.1.3.5). Catalysed by 5'/3'-nucleotidase: HPOKI673_04710.
* Xanthosine <=> Xanthine. Xanthosine + Orthophosphate <=> Xanthine + alpha-D-Ribose 1-phosphate (R02297, EC 2.4.2.1). Catalysed by purine-nucleoside phosphorylase: deoD.
